Cardiolipin Biosynthesis CL(18:2(9Z,12Z)/18:2(9Z,12Z)/18:2(9Z,12Z)/18:2(9Z,11Z)) (PW301170)

Organism: Mus musculus
Category: Metabolic
Propagated by homology from PW219379

Description:
Cardiolipin (CL) is an important component of the inner mitochondrial membrane where it constitutes about 20% of the total lipid composition. It is essential for the optimal function of numerous enzymes that are involved in mitochondrial energy metabolism (Wikipedia). Cardiolipin biosynthesis occurs mainly in the mitochondria, but there also exists an alternative synthesis route for CDP-diacylglycerol that takes place in the endoplasmic reticulum. This second route may supplement this pathway. All membrane-localized enzymes are coloured dark green in the image. First, dihydroxyacetone phosphate (or glycerone phosphate) from glycolysis is used by the cytosolic enzyme glycerol-3-phosphate dehydrogenase [NAD(+)] to synthesize sn-glycerol 3-phosphate. Second, the mitochondrial outer membrane enzyme glycerol-3-phosphate acyltransferase esterifies an acyl-group to the sn-1 position of sn-glycerol 3-phosphate to form 1-acyl-sn-glycerol 3-phosphate (lysophosphatidic acid or LPA). Third, the enzyme 1-acyl-sn-glycerol-3-phosphate acyltransferase converts LPA into phosphatidic acid (PA or 1,2-diacyl-sn-glycerol 3-phosphate) by esterifying an acyl-group to the sn-2 position of the glycerol backbone. PA is then transferred to the inner mitochondrial membrane to continue cardiolipin synthesis. Fourth, magnesium-dependent phosphatidate cytidylyltransferase catalyzes the conversion of PA into CDP-diacylglycerol. Fifth, CDP-diacylglycerol--glycerol-3-phosphate 3-phosphatidyltransferase synthesizes phosphatidylglycerophosphate (PGP). Sixth, phosphatidylglycerophosphatase and protein-tyrosine phosphatase dephosphorylates PGP to form phosphatidylglycerol (PG). Last, cardiolipin synthase catalyzes the synthesis of cardiolipin by transferring a phosphatidyl group from a second CDP-diacylglycerol to PG. It requires a divalent metal cation cofactor.

Proteins:
Glycerol-3-phosphate dehydrogenase [NAD(+)], cytoplasmic (Gpd1, P13707); Glycerol-3-phosphate dehydrogenase [NAD(+)], cytoplasmic (Gpd1, Q5DTS5); 1-Acyl-sn-glycerol-3-phosphate acyltransferase epsilon (Agpat5, Q9D1E8); 1-acyl-sn-glycerol-3-phosphate acyltransferase epsilon (Agpat5, Q8CGN6); Phosphatidate cytidylyltransferase 2 (Cds2, Q99L43); Phosphatidate cytidylyltransferase 2 (Cds2, Q6NSU1); CDP-diacylglycerol--glycerol-3-phosphate 3-phosphatidyltransferase, mitochondrial (Pgs1, Q8BHF7); CDP-diacylglycerol--glycerol-3-phosphate 3-phosphatidyltransferase, mitochondrial (Pgs1, Q8R4R7); Phosphatidylglycerophosphatase and protein-tyrosine phosphatase 1 (Ptpmt1, Q66GT5); Phosphatidylglycerophosphatase and protein-tyrosine phosphatase 1 (Ptpmt1, Q9D622); Glycerol-3-phosphate acyltransferase; Cardiolipin synthase

Genes in the diagram:
Gpam, Crls1

Metabolites:
CDP-DG(18:2(9Z,12Z)/18:2(9Z,12Z)); Coenzyme A; Cytidine monophosphate; Cytidine triphosphate; Dihydroxyacetone phosphate; Glycerol 3-phosphate; Hydrogen Ion; Linoleoyl-CoA; LysoPA(18:2(9Z,12Z)/0:0); NAD; NADH; PA(18:2(9Z,12Z)/18:2(9Z,12Z)); PG(16:0/16:0); PGP(18:2(9Z,12Z)/18:2(9Z,12Z)); Phosphate; Pyrophosphate; Water

Reactions among these elements:
1. Dihydroxyacetone phosphate + NADH => Glycerol 3-phosphate + NAD; catalyst: Glycerol-3-phosphate dehydrogenase [NAD(+)], cytoplasmic (Gpd1)
2. Linoleoyl-CoA + Glycerol 3-phosphate => Coenzyme A + LysoPA(18:2(9Z,12Z)/0:0); catalyst: Glycerol-3-phosphate acyltransferase (Gpam), glycerol-3-phosphate acyltransferase
3. LysoPA(18:2(9Z,12Z)/0:0) + Linoleoyl-CoA => PA(18:2(9Z,12Z)/18:2(9Z,12Z)) + Coenzyme A; catalyst: 1-Acyl-sn-glycerol-3-phosphate acyltransferase epsilon (Agpat5)
4. Cytidine triphosphate + PA(18:2(9Z,12Z)/18:2(9Z,12Z)) => Pyrophosphate + CDP-DG(18:2(9Z,12Z)/18:2(9Z,12Z)); catalyst: Phosphatidate cytidylyltransferase 2 (Cds2)
5. CDP-DG(18:2(9Z,12Z)/18:2(9Z,12Z)) + Glycerol 3-phosphate => PGP(18:2(9Z,12Z)/18:2(9Z,12Z)) + Cytidine monophosphate; catalyst: CDP-diacylglycerol--glycerol-3-phosphate 3-phosphatidyltransferase, mitochondrial (Pgs1)